SRR9220403.asm1 (Gibbons-Lab/2021_microbiome_course_data): Nucleotides
Organism: an organism or community that the file does not name
7 reactions and 7 genes.
The model file names no subsystems; reactions are grouped by the subsystem or pathway that their identifiers have in BiGG, VMH, KEGG or MetaCyc, so a group may be only a fragment of its pathway.

reaction | equation | compartment | EC | gene rule | PMID
Adenylate kinase (d form) | DAMP + DATP <-> 2 DADP | cytosol | - | k141_730_6 | -
3'-Phospho-5'-adenylyl sulfate 3'-phosphohydrolase | H2O + 3'-Phosphoadenylyl sulfate -> Adenosine 5'-phosphosulfate + Phosphate | cytosol | 3.1.3.7 | k141_59_18 | -
Adenylate kinase | CMP + CTP <-> 2 CDP | cytosol | - | k141_730_6 | -
Adenylate kinase | CTP + DCMP <-> CDP + DCDP | cytosol | - | k141_730_6 | -
Nucleoside-diphosphatase (dUDP) | DUDP + H2O -> DUMP + H+ + Phosphate | cytosol | 3.6.1.23 | k141_875_26 | -
Nucleoside-diphosphate kinase (ATP dIDP) | ATP + DIDP; 2'-deoxyinosine-5'-diphosphate(3-) <-> ADP + DITP(4-) | cytosol | 2.7.4.6 | k141_200_4 | -
Sulfate adenylyltransferase | ATP + H+ + Sulfate -> Adenosine 5'-phosphosulfate + Diphosphate | cytosol | 2.7.7.4 | k141_229_96 or (k141_229_97 and k141_229_98) | -

Genes: k141_730_6, k141_59_18, k141_875_26, k141_200_4, k141_229_96, k141_229_97, k141_229_98